Path2Models BMID000000141870: Glycerolipid metabolism
Organism: Bacillus cellulosilyticus (strain ATCC 21833 / DSM 2522 / FERM P-1141 / JCM 9156 / N-4)
12 reactions and 23 genes.
The model assigns no subsystems; reactions are grouped by the KEGG pathway of their KEGG reaction, so a group may be only a fragment of its pathway. Arrows are two-way because the pipeline did not curate directions.

1. ATP:(R)-glycerate 3-phosphotransferase (MNXR2756_i), EC 2.7.1.31
   H(+) + 3-phospho-D-glycerate + ADP ⇌ D-glycerate + ATP  (intracellular)
   Genes: Bcell_1350 or MetaCyc_GHTT_1415_MONOMER

2. D-Glyceraldehyde:NAD+ oxidoreductase (MNXR2740_i), EC 1.2.1.3
   H2O + D-glyceraldehyde + NAD(+) ⇌ 2 H(+) + NADH(2-) + D-glycerate  (intracellular)
   Genes: Bcell_0784

3. UDPglucose:1,2-diacylglycerol 3-D-glucosyltransferase (MNXR57071_i), EC 2.4.1.157
   H(+) + UDP + 3-D-Glucosyl-1,2-diacylglycerol ⇌ UDP-D-glucose(2-) + 1,2-diacyl-sn-glycerol  (intracellular)
   Genes: Bcell_0723

4. ATP:1,2-diacylglycerol 3-phosphotransferase (MNXR1417_i), EC 2.7.1.107
   H(+) + a 1,2-diacylglycerol-3-phosphate + ADP ⇌ ATP + 1,2-diacyl-sn-glycerol  (intracellular)
   Genes: Bcell_1605 or MetaCyc_GHTT_486_MONOMER or MetaCyc_GHTT_1671_MONOMER or MetaCyc_GHTT_2007_MONOMER

5. 1,2-diacyl-sn-glycerol 3-phosphate phosphohydrolase (MNXR4097_i), EC 3.1.3.4, 3.1.3.81
   1,2-diacyl-sn-glycerol + phosphate ⇌ a 1,2-diacylglycerol-3-phosphate + H2O  (intracellular)
   Genes: Bcell_1605

6. acyl-CoA:1-acyl-sn-glycerol-3-phosphate 2-O-acyltransferase (MNXR7806_i), EC 2.3.1.51
   a 1,2-diacylglycerol-3-phosphate + CoA ⇌ 1-acyl-sn-glycerol 3-phosphate + acyl-CoA  (intracellular)
   Genes: Bcell_0788 or Bcell_1850 or MetaCyc_GHTT_833_MONOMER

7. acyl-CoA:sn-glycerol-3-phosphate 1-O-acyltransferase (MNXR6027_i), EC 2.3.1.15
   CoA + 1-acyl-sn-glycerol 3-phosphate ⇌ acyl-CoA + sn-glycerol 3-phosphate(2-)  (intracellular)
   Genes: Bcell_1856 or Bcell_2537 or Bcell_2862 or MetaCyc_GHTT_1928_MONOMER

8. ATP:glycerol 3-phosphotransferase (MNXR2771_i), EC 2.7.1.30
   H(+) + sn-glycerol 3-phosphate(2-) + ADP ⇌ ATP + alditol  (intracellular)
   Genes: Bcell_1385 or MetaCyc_GHTT_1451_MONOMER

9. sn-glycerol-3-phosphate phosphohydrolase (MNXR2452_i), EC 3.1.3.21
   H2O + sn-glycerol 3-phosphate(2-) ⇌ alditol + phosphate  (intracellular)
   Genes: Bcell_1385

10. 1-acylglycerol acylhydrolase (MNXR26352_i), EC 3.1.1.23, 3.1.1.79
   H2O + a monoacylglycerol ⇌ H(+) + fatty acid anion + alditol  (intracellular)
   Genes: MetaCyc_GHTT_3994_MONOMER

11. UDPgalactose:1,2-diacylglycerol 3-beta-D-galactosyltransferase (MNXR56929_i), EC 2.4.1.46
   H(+) + UDP + 1,2-diacyl-3-beta-D-galactosyl-sn-glycerol ⇌ 1,2-diacyl-sn-glycerol + UDP-alpha-D-galactose  (intracellular)
   Genes: MetaCyc_GHTT_768_MONOMER or MetaCyc_GHTT_2776_MONOMER

12. Digalactosyl-diacylglycerol galactohydrolase (MNXR36039_i), EC 3.2.1.22
   3-[alpha-D-galactosyl-(1->6)-beta-D-galactosyl]-1,2-diacyl-sn-glycerol + H2O ⇌ D-galactopyranose + 1,2-diacyl-3-beta-D-galactosyl-sn-glycerol  (intracellular)
   Genes: Bcell_1099 or Bcell_1103 or Bcell_1453

Genes: Bcell_1350, MetaCyc_GHTT_1415_MONOMER, Bcell_0723, Bcell_0788, Bcell_1850, MetaCyc_GHTT_833_MONOMER, Bcell_1856, Bcell_2537, Bcell_2862, MetaCyc_GHTT_1928_MONOMER, Bcell_1385, MetaCyc_GHTT_1451_MONOMER, Bcell_0784, Bcell_1099, Bcell_1103, Bcell_1453, Bcell_1605, MetaCyc_GHTT_486_MONOMER, MetaCyc_GHTT_1671_MONOMER, MetaCyc_GHTT_2007_MONOMER, MetaCyc_GHTT_768_MONOMER, MetaCyc_GHTT_2776_MONOMER, MetaCyc_GHTT_3994_MONOMER